Folate metabolism in Acidaminococcus sp BV3L6
Subsystem of AGORA2 Acidaminococcus sp BV3L6, a genome-scale metabolic model of Acidaminococcus sp BV3L6, version 2.01. It holds 23 reactions and 13 genes.

reaction | equation | compartment | EC | gene rule | PMID
4-amino-4-deoxychorismate synthase | chorismate + L-glutamine => 4-amino-4-deoxychorismate + L-glutamate | cytosol | 2.6.1.85 | HMPREF1246_RS07510 or HMPREF1246_RS07510 | -
dihydrofolate synthase | ATP + Dihydropteroate + L-glutamate => ADP + 7,8-Dihydrofolate + H+ + phosphate | cytosol | 6.3.2.12 | HMPREF1246_RS06300 and HMPREF1246_RS06300 | -
Dihydrofolate Reductase | 7,8-Dihydrofolate + H+ + NADPH <=> NADP+ + 5,6,7,8-Tetrahydrofolate | cytosol | 1.5.1.3 | - | -
TetrahydrofolateL-glutamate gamma-ligase (ADP-forming) | ATP + L-glutamate + 5,6,7,8-Tetrahydrofolate => ADP + H+ + phosphate + Tetrahydrofolyl-[Glu](2) | cytosol | 6.3.2.17 | HMPREF1246_RS06300 and HMPREF1246_RS06300 | -
Formate-Tetrahydrofolate Ligase | ATP + Formate + 5,6,7,8-Tetrahydrofolate => 10-Formyltetrahydrofolate + ADP + phosphate | cytosol | 6.3.2.17 | HMPREF1246_RS07595 | -
Folylpolyglutamate Synthetase (10Fthf) | 10-Formyltetrahydrofolate + ATP + 4 L-glutamate => 10-formyltetrahydrofolate-[Glu](5) + ADP + 3 H2O + H+ + phosphate | cytosol | 6.3.2.17 | HMPREF1246_RS06300 and HMPREF1246_RS06300 | -
Methenyltetrahydrofolate Cyclohydrolase | H2O + 5,10-Methenyltetrahydrofolate <=> 10-Formyltetrahydrofolate + H+ | cytosol | 3.5.4.9 | HMPREF1246_RS07595 or (HMPREF1246_RS03645 and HMPREF1246_RS03645) | -
Glutamate formiminotransferase (EC 2.1.2.5) @ Glutamate formyltransferase | 5-Formiminotetrahydrofolate + L-glutamate <=> N-Formimidoyl-L-glutamate + H+ + 5,6,7,8-Tetrahydrofolate | cytosol | 2.1.2.5 | HMPREF1246_RS07590 | -
alkaline phosphatase (Dihydroneopterin) | 7,8-dihydroneopterin 3-triphosphate(4-) + 3 H2O => Dihydroneopterin + 2 H+ + 3 phosphate | cytosol | 3.1.3.1 | HMPREF1246_RS06020 | -
dihydroneopterin aldolase | Dihydroneopterin => 2-Amino-4-hydroxy-6-hydroxymethyl-7,8-dihydropteridine + glycolaldehyde | cytosol | 4.1.2.25 | - | -
dihydropteroate synthase | 2-Amino-4-hydroxy-6-hydroxymethyl-7,8-dihydropteridine + 4-Aminobenzoate => Dihydropteroate + H2O | cytosol | 2.5.1.15 | HMPREF1246_RS01595 | -
2-amino-4-hydroxy-6-hydroxymethyldihydropteridine diphosphokinase | 2-Amino-4-hydroxy-6-hydroxymethyl-7,8-dihydropteridine + ATP => 2-Amino-4-hydroxy-6-hydroxymethyl-7,8-dihydropteridine diphosphate + AMP + H+ | cytosol | 2.7.6.3 | HMPREF1246_RS01600 | -
dihydropteroate synthase | 2-Amino-4-hydroxy-6-hydroxymethyl-7,8-dihydropteridine diphosphate + 4-Aminobenzoate => Dihydropteroate + Diphosphate | cytosol | 2.5.1.15 | HMPREF1246_RS01595 | -
Meso-diaminopimelate D-dehydrogenase | meso-2,6-Diaminoheptanedioate + H2O + NADP+ <=> H+ + L-2-Amino-6-oxopimelate + NADPH + Ammonium | cytosol | 1.4.1.16 | HMPREF1246_RS07030 | -
tetrahydrofolate NADP oxidoreductase, reversed | Folate + H+ + 2 NADPH => 2 NADP+ + 5,6,7,8-Tetrahydrofolate | cytosol | 1.5.1.3 | - | -
Formiminotetrahydrofolate Cyclodeaminase (Ec 4.3.1.4) | 5-Formiminotetrahydrofolate + 2 H+ <=> 5,10-Methenyltetrahydrofolate + Ammonium | cytosol | 3.2.1.18 | HMPREF1246_RS07600 | -
Methylenetetrahydrofolate Dehydrogenase (NADP) | 5,10-Methylenetetrahydrofolate + NADP+ <=> 5,10-Methenyltetrahydrofolate + NADPH | cytosol | 1.5.1.5 | HMPREF1246_RS03645 and HMPREF1246_RS03645 | -
5-Formethyltetrahydrofolate Cyclo-Ligase | 5-formyltetrahydrofolate(2-) + ATP => ADP + 5,10-Methenyltetrahydrofolate + phosphate | cytosol | 6.3.3.2 | HMPREF1246_RS07790 | -
methylenetetrahydrofolate reductase NADPH2 | 5-Methyltetrahydrofolate + NADP+ <=> 2 H+ + 5,10-Methylenetetrahydrofolate + NADPH | cytosol | 1.5.1.20 | HMPREF1246_RS10040 | -
GTP 7, 8-8, 9-Dihydrolase | GTP + H2O => Formamidopyrimidine nucleoside triphosphate | cytosol | 3.5.4.16 | HMPREF1246_RS01590 | -
Formamidopyrimidine Nucleoside Triphosphate 7, 8-8, 9-Dihydrolase | Formamidopyrimidine nucleoside triphosphate + H2O => 2,5-Diaminopyrimidine nucleoside triphosphate + Formate + H+ | cytosol | 3.5.4.16 | HMPREF1246_RS01590 | -
GTP 7, 8-8, 9-Dihydrolase | 2,5-Diaminopyrimidine nucleoside triphosphate => 2,5-Diamino-6-(5-triphosphoryl-3,4-trihydroxy-2-oxopentyl)- amino-4-oxopyrimidine | cytosol | 3.5.4.16 | HMPREF1246_RS01590 | -
2-Amino-4-Hydroxy-6- (Erythro-1, 2, 3-Trihydroxypropyl) Dihydropteridine Triphosphate 7, 8-8, 9-Dihydrolase | 7,8-dihydroneopterin 3-triphosphate(4-) + H2O => 2,5-Diamino-6-(5-triphosphoryl-3,4-trihydroxy-2-oxopentyl)- amino-4-oxopyrimidine | cytosol | 3.5.4.16 | HMPREF1246_RS01590 | -